A KEGG organism pathway
Organism: Mycobacterium tuberculosis Haarlem/NITR202 (Prokaryotes > Bacteria > Actinomycetota > Mycobacterium)
Derived from the reference map by orthology, which does not show that the pathway is active here.

## Reaction sequence 1
(1) Pyruvate + Thiamin diphosphate => 2-(alpha-Hydroxyethyl)thiamine diphosphate. Pyruvate + Thiamin diphosphate <=> 2-(alpha-Hydroxyethyl)thiamine diphosphate + CO2 (R00014, EC 1.2.4.1). Catalysed by pyruvate dehydrogenase E1 component: aceE (I917_15785).
(2) 2-(alpha-Hydroxyethyl)thiamine diphosphate + Enzyme N6-(lipoyl)lysine <=> [Dihydrolipoyllysine-residue acetyltransferase] S-acetyldihydrolipoyllysine + Thiamin diphosphate (R03270, EC 1.2.4.1). Catalysed by pyruvate dehydrogenase E1 component: aceE.
(3) [Dihydrolipoyllysine-residue acetyltransferase] S-acetyldihydrolipoyllysine <=> Acetyl-CoA + Enzyme N6-(dihydrolipoyl)lysine. Acetyl-CoA + Enzyme N6-(dihydrolipoyl)lysine <=> CoA + [Dihydrolipoyllysine-residue acetyltransferase] S-acetyldihydrolipoyllysine (R02569, EC 2.3.1.12). Catalysed by pyruvate dehydrogenase E2 component (dihydrolipoyllysine-residue acetyltransferase): I917_15575.
  Alternative to steps 1-3: Pyruvate => Acetyl-CoA. Pyruvate + CoA + NAD+ <=> Acetyl-CoA + CO2 + NADH + H+ (R00209, EC 1.2.1.104). Catalysed by pyruvate dehydrogenase E1 component: aceE; dihydrolipoyl dehydrogenase: I917_03315; pyruvate dehydrogenase E2 component (dihydrolipoyllysine-residue acetyltransferase): I917_15575. Alternatively: 2 Reduced ferredoxin + Acetyl-CoA + CO2 + 2 H+ <=> 2 Oxidized ferredoxin + Pyruvate + CoA (R01196, EC 1.2.7.11). Catalysed by 2-oxoglutarate/2-oxoacid ferredoxin oxidoreductase subunit alpha: I917_17330.
(4) Enzyme N6-(dihydrolipoyl)lysine <=> Enzyme N6-(lipoyl)lysine. Enzyme N6-(dihydrolipoyl)lysine + NAD+ <=> Enzyme N6-(lipoyl)lysine + NADH + H+ (R07618, EC 1.8.1.4). Catalysed by dihydrolipoyl dehydrogenase: I917_03315.

## Reaction sequence 2 (genes listed for only part of it)
(1) Acetyl-CoA + Oxaloacetate <=> Citrate. Citrate + CoA <=> Acetyl-CoA + H2O + Oxaloacetate (R00351, EC 2.3.3.1). Catalysed by citrate synthase: gltA (I917_06320).
(2) Citrate <=> Isocitrate. Reaction R01325 then R01900 or R01324. No gene is listed for this step.
(3) Isocitrate => 2-Oxoglutarate. Isocitrate + NADP+ <=> Oxalosuccinate + NADPH + H+ (R01899, EC 1.1.1.42). Catalysed by isocitrate dehydrogenase: I917_00440, I917_23440. Then: Oxalosuccinate <=> 2-Oxoglutarate + CO2 (R00268, EC 1.1.1.42). Catalysed by isocitrate dehydrogenase: I917_00440, I917_23440. Alternatively: Isocitrate + NADP+ <=> 2-Oxoglutarate + CO2 + NADPH + H+ (R00267, EC 1.1.1.42). Catalysed by isocitrate dehydrogenase: I917_00440, I917_23440.
(4) 2-Oxoglutarate + Enzyme N6-(lipoyl)lysine => [Dihydrolipoyllysine-residue succinyltransferase] S-succinyldihydrolipoyllysine. Reaction R00621 then R03316 or R01700. No gene is listed for this step.
(5) [Dihydrolipoyllysine-residue succinyltransferase] S-succinyldihydrolipoyllysine <=> Succinyl-CoA + Enzyme N6-(dihydrolipoyl)lysine. Reaction R02570. No gene is listed for this step.
(6) Enzyme N6-(dihydrolipoyl)lysine <=> Enzyme N6-(lipoyl)lysine. Reaction R07618 (I917_03315), as in step 4 of reaction sequence 1.
  Alternative to steps 4-5: 2-Oxoglutarate <=> Succinyl-CoA. 2 Reduced ferredoxin + Succinyl-CoA + CO2 + 2 H+ <=> 2 Oxidized ferredoxin + 2-Oxoglutarate + CoA (R01197, EC 1.2.7.11, 1.2.7.3). Catalysed by 2-oxoglutarate/2-oxoacid ferredoxin oxidoreductase subunit alpha: I917_17330.
(7) Succinyl-CoA <=> Succinate. ATP + Succinate + CoA <=> ADP + Orthophosphate + Succinyl-CoA (R00405, EC 6.2.1.5). Catalysed by succinyl-CoA synthetase alpha subunit: I917_06710; succinyl-CoA synthetase beta subunit: sucC (I917_06705).
(8) Succinate <=> Fumarate. Quinone + Succinate <=> Hydroquinone + Fumarate (R02164, EC 1.3.5.1). Catalysed by succinate dehydrogenase flavoprotein subunit: sdhA (I917_01785); succinate dehydrogenase iron-sulfur subunit: I917_01780; succinate dehydrogenase cytochrome b subunit: I917_23320; succinate dehydrogenase membrane anchor subunit: I917_23325; succinate dehydrogenase iron-sulfur subunit: I917_11010; succinate dehydrogenase subunit C: I917_11015; succinate dehydrogenase subunit D: I917_11020.
(9) Fumarate <=> (S)-Malate. Reaction R01082. No gene is listed for this step.
(10) (S)-Malate => Oxaloacetate. (S)-Malate + NAD+ <=> Oxaloacetate + NADH + H+ (R00342, EC 1.1.1.37). Catalysed by malate dehydrogenase: I917_08815. Alternatively: (S)-Malate + Quinone <=> Oxaloacetate + Hydroquinone (R00361, EC 1.1.5.4). Catalysed by malate dehydrogenase (quinone): I917_19920.

## Further reactions
  Oxaloacetate => Phosphoenolpyruvate. GTP + Oxaloacetate <=> GDP + Phosphoenolpyruvate + CO2 (R00431, EC 4.1.1.32). Catalysed by phosphoenolpyruvate carboxykinase (GTP): I917_01520.
  Oxaloacetate => Phosphoenolpyruvate. ITP + Oxaloacetate <=> IDP + Phosphoenolpyruvate + CO2 (R00726, EC 4.1.1.32). Catalysed by phosphoenolpyruvate carboxykinase (GTP): I917_01520.

## Compounds on the reference map, across all species
Pyruvate; Acetyl-CoA; 2-Oxoglutarate; Oxaloacetate; Succinate; Thiamin diphosphate; Phosphoenolpyruvate; Succinyl-CoA; Fumarate; (S)-Malate; Citrate; Isocitrate; cis-Aconitate; 2-(alpha-Hydroxyethyl)thiamine diphosphate; Oxalosuccinate; 3-Carboxy-1-hydroxypropyl-ThPP; Enzyme N6-(lipoyl)lysine; Enzyme N6-(dihydrolipoyl)lysine; [Dihydrolipoyllysine-residue succinyltransferase] S-succinyldihydrolipoyllysine; [Dihydrolipoyllysine-residue acetyltransferase] S-acetyldihydrolipoyllysine

This pathway is Citrate cycle (TCA cycle) - Mycobacterium tuberculosis Haarlem/NITR202.
KEGG pathway mtuh00020
Class: Metabolism > Carbohydrate metabolism

The citrate cycle (TCA cycle, Krebs cycle) is an important aerobic pathway for the final steps of the oxidation of carbohydrates and fatty acids. The cycle starts with acetyl-CoA, the activated form of acetate, derived from glycolysis and pyruvate oxidation for carbohydrates and from beta oxidation of fatty acids. The two-carbon acetyl group in acetyl-CoA is transferred to the four-carbon compound of oxaloacetate to form the six-carbon compound of citrate. In a series of reactions two carbons in citrate are oxidized to CO2 and the reaction pathway supplies NADH for use in the oxidative phosphorylation and other metabolic processes. The pathway also supplies important precursor metabolites including 2-oxoglutarate. At the end of the cycle the remaining four-carbon part is transformed back to oxaloacetate. According to the genome sequence data, many organisms seem to lack genes for the full cycle, but contain genes for specific segments.

## Modules complete in this genome
  Pyruvate oxidation, pyruvate => acetyl-CoA (M00307)

## Related pathways
  Glycolysis / Gluconeogenesis; Fatty acid biosynthesis; Fatty acid degradation; Oxidative phosphorylation; Arginine biosynthesis; Alanine, aspartate and glutamate metabolism; Valine, leucine and isoleucine degradation; Tyrosine metabolism; D-Amino acid metabolism; Glyoxylate and dicarboxylate metabolism
